One subsystem of 1848903.5 (emmamglass/ProbioticsAndWomensHealth), a genome-scale metabolic model of Capnocytophaga canis: 3 reactions and 3 genes.
The model file names no subsystems; reactions are grouped by the subsystem or pathway that their identifiers have in BiGG, VMH, KEGG or MetaCyc, so a group may be only a fragment of its pathway.
The model names genes by KEGG entries, such as capq:CGC52_00700. These are probably homologs, not this organism's own genes.

1. L-Histidine Ammonia-Lyase (Urocanate-Forming), EC 4.3.1.3
   L-Histidine => Urocanate + NH3  (cytosol)
   Genes: capq:CGC52_00700

2. GLUTAMIDOTRANS-RXN, EC 2.4.2.-, 4.1.3.-, 4.3.2.10
   phosphoribulosylformimino-AICAR-phosphate + L-Glutamine => D-erythro-imidazol-glycerol-phosphate + L-Glutamate + H+ + AICAR  (cytosol)
   Genes: rsy:RSUY_05230

3. N-Formimino-L-glutamate formiminohydrolase, EC 3.5.3.8
   Formamide + L-Glutamate => N-Formimino-L-glutamate + H2O  (cytosol)
   Genes: gaa:HX109_03310

Genes: capq:CGC52_00700, rsy:RSUY_05230, gaa:HX109_03310

Subsystem: Histidine metabolism